A KEGG organism pathway
Organism: Methanobrevibacter millerae (Prokaryotes > Archaea > Methanobacteriota > Methanobrevibacter)
The steps and any description are KEGG's general ones. This genome's genes are matched to them by orthology.

[Reaction sequence 1]
1) CO2 <=> Formylmethanofuran. Formylmethanofuran + 2 Oxidized ferredoxin + H2O <=> Methanofuran + 2 Reduced ferredoxin + CO2 + 2 H+ (R03015, EC 1.2.7.12). Catalysed by formylmethanofuran dehydrogenase subunit A: fwdA (sm9_2173); formylmethanofuran dehydrogenase subunit B: fwdB (sm9_2174); formylmethanofuran dehydrogenase subunit C: fwdC (sm9_2172); formylmethanofuran dehydrogenase subunit D: fwdD (sm9_2175); 4Fe-4S ferredoxin: fwdH (sm9_2178); 4Fe-4S ferredoxin: sm9_1704, fwdF (sm9_2177); 4Fe-4S ferredoxin: fwdG (sm9_2176).
2) Formylmethanofuran => 5-Formyl-5,6,7,8-tetrahydromethanopterin. Formylmethanofuran + 5,6,7,8-Tetrahydromethanopterin <=> Methanofuran + 5-Formyl-5,6,7,8-tetrahydromethanopterin (R03390, EC 2.3.1.101). Catalysed by formylmethanofuran--tetrahydromethanopterin N-formyltransferase: ftr1 (sm9_0727), ftr2 (sm9_2108).
3) 5-Formyl-5,6,7,8-tetrahydromethanopterin <=> 5,10-Methenyltetrahydromethanopterin. 5,10-Methenyltetrahydromethanopterin + H2O <=> 5-Formyl-5,6,7,8-tetrahydromethanopterin + H+ (R03464, EC 3.5.4.27). Catalysed by methenyltetrahydromethanopterin cyclohydrolase: mch (sm9_1330).
4) 5,10-Methenyltetrahydromethanopterin => 5,10-Methylenetetrahydromethanopterin. 5,10-Methylenetetrahydromethanopterin + Coenzyme F420 + H+ <=> 5,10-Methenyltetrahydromethanopterin + Reduced coenzyme F420 (R04456, EC 1.5.98.1). Catalysed by methylenetetrahydromethanopterin dehydrogenase: mtd1 (sm9_0086), mtd2 (sm9_1352). Alternatively: 5,10-Methenyltetrahydromethanopterin + Hydrogen <=> 5,10-Methylenetetrahydromethanopterin + H+ (R04455, EC 1.12.98.2). Catalysed by 5,10-methenyltetrahydromethanopterin hydrogenase: hmd1 (sm9_0397), hmd2 (sm9_1140).
5) 5,10-Methylenetetrahydromethanopterin => 5-Methyl-5,6,7,8-tetrahydromethanopterin. 5,10-Methylenetetrahydromethanopterin + Reduced coenzyme F420 <=> 5-Methyl-5,6,7,8-tetrahydromethanopterin + Coenzyme F420 (R04464, EC 1.5.98.2). Catalysed by 5,10-methylenetetrahydromethanopterin reductase: mer (sm9_0419).
6) 5-Methyl-5,6,7,8-tetrahydromethanopterin + Coenzyme M => 2-(Methylthio)ethanesulfonate. 5-Methyl-5,6,7,8-tetrahydromethanopterin + Coenzyme M + 2 Sodium cation(side 1) <=> 5,6,7,8-Tetrahydromethanopterin + 2-(Methylthio)ethanesulfonate + 2 Sodium cation(side 2) (R04347, EC 7.2.1.4). Catalysed by tetrahydromethanopterin S-methyltransferase subunit A: mtrA2 (sm9_0659), mtrA1 (sm9_2022); tetrahydromethanopterin S-methyltransferase subunit B: mtrB (sm9_2023); tetrahydromethanopterin S-methyltransferase subunit C: mtrC (sm9_2024); tetrahydromethanopterin S-methyltransferase subunit D: mtrD (sm9_2025); tetrahydromethanopterin S-methyltransferase subunit E: mtrE (sm9_2026); tetrahydromethanopterin S-methyltransferase subunit F: mtrF (sm9_2021); tetrahydromethanopterin S-methyltransferase subunit G: mtrG (sm9_2020); tetrahydromethanopterin S-methyltransferase subunit H: mtrH2 (sm9_1915), mtrH1 (sm9_2019).
7) 2-(Methylthio)ethanesulfonate + Coenzyme B => Methane + Coenzyme M 7-mercaptoheptanoylthreonine-phosphate heterodisulfide. Coenzyme B + 2-(Methylthio)ethanesulfonate <=> Coenzyme M 7-mercaptoheptanoylthreonine-phosphate heterodisulfide + Methane (R04541, EC 2.8.4.1). Catalysed by methyl-coenzyme M reductase alpha subunit: mrtA (sm9_1353), mcrA (sm9_2027); methyl-coenzyme M reductase beta subunit: mrtB (sm9_1356), mcrB (sm9_2031); methyl-coenzyme M reductase gamma subunit: mrtG (sm9_1354), mcrG (sm9_2028).
8) Coenzyme M 7-mercaptoheptanoylthreonine-phosphate heterodisulfide => Coenzyme B + Coenzyme M. Coenzyme B + Coenzyme M + 2 Oxidized ferredoxin <=> Coenzyme M 7-mercaptoheptanoylthreonine-phosphate heterodisulfide + 2 Reduced ferredoxin + 2 H+ (R11931, EC 1.8.7.3). Catalysed by heterodisulfide reductase subunit A2: hdrA2 (sm9_2251); heterodisulfide reductase subunit B2: hdrB3 (sm9_1716); heterodisulfide reductase subunit C2: hdrC2 (sm9_1717); heterodisulfide reductase subunit A1: hdrA1 (sm9_0984); heterodisulfide reductase subunit B1: hdrB1 (sm9_0983); heterodisulfide reductase subunit C1: hdrC1 (sm9_0982). Alternatively: Coenzyme B + Coenzyme M + 2 Coenzyme F420 + 2 Reduced ferredoxin + 2 H+ <=> Coenzyme M 7-mercaptoheptanoylthreonine-phosphate heterodisulfide + 2 Reduced coenzyme F420 + 2 Oxidized ferredoxin (R11928, EC 1.8.98.4). Catalysed by heterodisulfide reductase subunit A2: hdrA2; heterodisulfide reductase subunit B2: hdrB3; heterodisulfide reductase subunit C2: hdrC2. Alternatively: Coenzyme B + Coenzyme M + 2 Reduced ferredoxin + 2 H+ <=> Coenzyme M 7-mercaptoheptanoylthreonine-phosphate heterodisulfide + 2 Oxidized ferredoxin + 2 Hydrogen (R11943, EC 1.8.98.5). Catalysed by heterodisulfide reductase subunit A2: hdrA2; heterodisulfide reductase subunit B2: hdrB3; heterodisulfide reductase subunit C2: hdrC2; F420-non-reducing hydrogenase large subunit: mvhA (sm9_2011); F420-non-reducing hydrogenase iron-sulfur subunit: flpD (sm9_1348), mvhD (sm9_2013); F420-non-reducing hydrogenase small subunit: mvhG (sm9_2012). Alternatively: Coenzyme B + Coenzyme M + 2 Reduced ferredoxin + 2 CO2 + 2 H+ <=> Coenzyme M 7-mercaptoheptanoylthreonine-phosphate heterodisulfide + 2 Oxidized ferredoxin + 2 Formate (R11944, EC 1.8.98.6). Catalysed by formate dehydrogenase (coenzyme F420) beta subunit: flpB (sm9_1349), fdhB (sm9_2182); heterodisulfide reductase subunit A2: hdrA2; heterodisulfide reductase subunit B2: hdrB3; heterodisulfide reductase subunit C2: hdrC2; F420-non-reducing hydrogenase iron-sulfur subunit: flpD, mvhD; formate dehydrogenase (coenzyme F420) alpha subunit: flpA (sm9_1350), fdhA (sm9_2183).

[Reaction sequence 2]
1) Glycerone phosphate <=> D-Glyceraldehyde 3-phosphate. D-Glyceraldehyde 3-phosphate <=> Glycerone phosphate (R01015, EC 5.3.1.1). Catalysed by triosephosphate isomerase (TIM): tpiA (sm9_1867).
2) D-Glyceraldehyde 3-phosphate <=> 3-Phospho-D-glyceroyl phosphate. D-Glyceraldehyde 3-phosphate + Orthophosphate + NAD+ <=> 3-Phospho-D-glyceroyl phosphate + NADH + H+ (R01061, EC 1.2.1.59). Catalysed by glyceraldehyde-3-phosphate dehydrogenase (NAD(P)+) (phosphorylating): gap (sm9_1923). Alternatively: D-Glyceraldehyde 3-phosphate + Orthophosphate + NADP+ <=> 3-Phospho-D-glyceroyl phosphate + NADPH + H+ (R01063, EC 1.2.1.59). Catalysed by glyceraldehyde-3-phosphate dehydrogenase (NAD(P)+) (phosphorylating): gap.
3) 3-Phospho-D-glyceroyl phosphate <=> 3-Phospho-D-glycerate. ATP + 3-Phospho-D-glycerate <=> ADP + 3-Phospho-D-glyceroyl phosphate (R01512, EC 2.7.2.3). Catalysed by phosphoglycerate kinase: pgk (sm9_1866).
4) 3-Phospho-D-glycerate <=> 2-Phospho-D-glycerate. 2-Phospho-D-glycerate <=> 3-Phospho-D-glycerate (R01518, EC 5.4.2.12). Catalysed by 2,3-bisphosphoglycerate-independent phosphoglycerate mutase: apgM1 (sm9_0312), apgM2 (sm9_0897).
5) 2-Phospho-D-glycerate <=> Phosphoenolpyruvate. 2-Phospho-D-glycerate <=> Phosphoenolpyruvate + H2O (R00658, EC 4.2.1.11). Catalysed by enolase 1/2/3: eno (sm9_1645).
6) Phosphoenolpyruvate => Pyruvate. ATP + Pyruvate <=> ADP + Phosphoenolpyruvate (R00200, EC 2.7.1.40). Catalysed by pyruvate kinase: pyk (sm9_1253).

[Reaction sequence 3]
1) Acetyl-CoA <=> Pyruvate. 2 Reduced ferredoxin + Acetyl-CoA + CO2 + 2 H+ <=> 2 Oxidized ferredoxin + Pyruvate + CoA (R01196, EC 1.2.7.1, 1.2.7.11). Catalysed by pyruvate ferredoxin oxidoreductase alpha subunit: porA (sm9_0405); pyruvate ferredoxin oxidoreductase beta subunit: porB (sm9_0404); pyruvate ferredoxin oxidoreductase delta subunit: porD (sm9_0406); pyruvate ferredoxin oxidoreductase gamma subunit: porC (sm9_0407); 2-oxoglutarate/2-oxoacid ferredoxin oxidoreductase subunit alpha: korA (sm9_1877); 2-oxoglutarate/2-oxoacid ferredoxin oxidoreductase subunit beta: korB (sm9_1876).
2) Pyruvate => Oxaloacetate. ATP + Pyruvate + HCO3- <=> ADP + Orthophosphate + Oxaloacetate (R00344, EC 6.4.1.1). Catalysed by pyruvate carboxylase subunit A: pycA (sm9_1691); pyruvate carboxylase subunit B: pycB (sm9_1890).
3) Oxaloacetate <=> (S)-Malate. (S)-Malate + NAD+ <=> Oxaloacetate + NADH + H+ (R00342, EC 1.1.1.37). Catalysed by malate dehydrogenase: mdh (sm9_1029).
4) (S)-Malate <=> Fumarate. (S)-Malate <=> Fumarate + H2O (R01082, EC 4.2.1.2). Catalysed by fumarate hydratase subunit alpha: fumA1 (sm9_0401), fumA2 (sm9_0565); fumarate hydratase subunit beta: fumA3 (sm9_1695), fumA4 (sm9_1879).
5) Fumarate <=> Succinate. Fumarate + Coenzyme M + Coenzyme B <=> Succinate + Coenzyme M 7-mercaptoheptanoylthreonine-phosphate heterodisulfide (R10660, EC 1.3.4.1). Catalysed by fumarate reductase (CoM/CoB) subunit A: sdhA (sm9_0007); fumarate reductase (CoM/CoB) subunit B: sdhB (sm9_0612).
6) Succinate <=> Succinyl-CoA. ATP + Succinate + CoA <=> ADP + Orthophosphate + Succinyl-CoA (R00405, EC 6.2.1.5). Catalysed by succinyl-CoA synthetase alpha subunit: sucD (sm9_0823); succinyl-CoA synthetase beta subunit: sucC (sm9_1874).
7) Succinyl-CoA <=> 2-Oxoglutarate. 2 Reduced ferredoxin + Succinyl-CoA + CO2 + 2 H+ <=> 2 Oxidized ferredoxin + 2-Oxoglutarate + CoA (R01197, EC 1.2.7.11, 1.2.7.3). Catalysed by 2-oxoglutarate/2-oxoacid ferredoxin oxidoreductase subunit alpha: korA; 2-oxoglutarate/2-oxoacid ferredoxin oxidoreductase subunit beta: korB; 2-oxoglutarate ferredoxin oxidoreductase subunit delta: korD (sm9_1878); 2-oxoglutarate ferredoxin oxidoreductase subunit gamma: korC (sm9_1875).

[Reaction sequence 4]
1) D-Fructose 6-phosphate <=> D-arabino-Hex-3-ulose 6-phosphate. D-arabino-Hex-3-ulose 6-phosphate <=> D-Fructose 6-phosphate (R05339, EC 5.3.1.27). Catalysed by 6-phospho-3-hexuloisomerase: hxlB (sm9_2187).
2) D-arabino-Hex-3-ulose 6-phosphate <=> D-Ribulose 5-phosphate. D-Ribulose 5-phosphate + Formaldehyde <=> D-arabino-Hex-3-ulose 6-phosphate (R05338, EC 4.1.2.43). Catalysed by 3-hexulose-6-phosphate synthase: sm9_0586; bifunctional enzyme Fae/Hps: sm9_0074.
3) D-Ribulose 5-phosphate <=> D-Ribose 5-phosphate. D-Ribose 5-phosphate <=> D-Ribulose 5-phosphate (R01056, EC 5.3.1.6). Catalysed by ribose 5-phosphate isomerase A: rpiA (sm9_0776).

[Reaction sequence 5]
1) L-Serine => O-Acetyl-L-serine. L-Serine + Acetyl-CoA <=> O-Acetyl-L-serine + CoA (R00586, EC 2.3.1.30). Catalysed by serine O-acetyltransferase: cysE (sm9_0794).
2) O-Acetyl-L-serine + Hydrogen sulfide => L-Cysteine. O-Acetyl-L-serine + Hydrogen sulfide <=> L-Cysteine + Acetate (R00897, EC 2.5.1.47). Catalysed by cysteine synthase: sm9_0793, cysKM (sm9_1083).

[Reaction sequence 6 (genes listed for only part of it)]
1) 3-Phospho-D-glycerate => 3-Phosphonooxypyruvate. 3-Phospho-D-glycerate + NAD+ <=> 3-Phosphonooxypyruvate + NADH + H+ (R01513, EC 1.1.1.95). Catalysed by D-3-phosphoglycerate dehydrogenase / 2-oxoglutarate reductase: serA (sm9_0553).
2) 3-Phosphonooxypyruvate => O-Phospho-L-serine. Reaction R04173. No gene is listed for this step.
3) O-Phospho-L-serine => L-Serine. O-Phospho-L-serine + H2O <=> L-Serine + Orthophosphate (R00582, EC 3.1.3.3). Catalysed by phosphoserine phosphatase: serB (sm9_2157).

[Further reactions]
Acetoacetyl-CoA <=> Acetyl-CoA. 2 Acetyl-CoA <=> CoA + Acetoacetyl-CoA (R00238, EC 2.3.1.9). Catalysed by acetyl-CoA C-acetyltransferase: sm9_1472.
Pyruvate => Phosphoenolpyruvate. ATP + Pyruvate + H2O <=> AMP + Phosphoenolpyruvate + Orthophosphate (R00199, EC 2.7.9.2). Catalysed by pyruvate, water dikinase: ppsA (sm9_1949).
D-Glyceraldehyde 3-phosphate + Glycerone phosphate <=> D-Fructose 1,6-bisphosphate. D-Fructose 1,6-bisphosphate <=> Glycerone phosphate + D-Glyceraldehyde 3-phosphate (R01068, EC 4.1.2.13). Catalysed by fructose 1,6-bisphosphate aldolase/phosphatase: fbp (sm9_0356); fructose-bisphosphate aldolase / 2-amino-3,7-dideoxy-D-threo-hept-6-ulosonate synthase: sm9_1016.
D-Fructose 1,6-bisphosphate => D-Fructose 6-phosphate. D-Fructose 1,6-bisphosphate + H2O <=> D-Fructose 6-phosphate + Orthophosphate (R00762, EC 3.1.3.11). Catalysed by fructose 1,6-bisphosphate aldolase/phosphatase: fbp.
Glycine => L-Serine. 5,10-Methylenetetrahydrofolate + Glycine + H2O <=> Tetrahydrofolate + L-Serine (R00945, EC 2.1.2.1). Catalysed by glycine hydroxymethyltransferase: glyA (sm9_2249).
Glycine => Ammonia. Glycine + Tetrahydrofolate + NAD+ <=> 5,10-Methylenetetrahydrofolate + Ammonia + CO2 + NADH + H+ (R01221, EC 1.4.1.27). Catalysed by dihydrolipoyl dehydrogenase: gor1 (sm9_0335).
Acetate => Acetyl-CoA. ATP + Acetate + CoA <=> AMP + Diphosphate + Acetyl-CoA (R00235, EC 6.2.1.1). Catalysed by acetyl-CoA synthetase: acsA (sm9_0695).
CO2 <=> CO. CO + H2O + 2 Oxidized ferredoxin <=> CO2 + 2 Reduced ferredoxin + 2 H+ (R07157, EC 1.2.7.4). Catalysed by anaerobic carbon-monoxide dehydrogenase iron sulfur subunit: porE (sm9_0403).
Dihydrolipoylprotein => Lipoylprotein. Dihydrolipoylprotein + NAD+ <=> Lipoylprotein + NADH + H+ (R03815, EC 1.8.1.4). Catalysed by dihydrolipoyl dehydrogenase: gor1.
D-Ribose 5-phosphate <=> 5-Phospho-alpha-D-ribose 1-diphosphate. ATP + D-Ribose 5-phosphate <=> AMP + 5-Phospho-alpha-D-ribose 1-diphosphate (R01049, EC 2.7.6.1). Catalysed by ribose-phosphate pyrophosphokinase: prs (sm9_1432).
Pyruvate => Acetyl-CoA. Pyruvate + CoA + NAD+ <=> Acetyl-CoA + CO2 + NADH + H+ (R00209, EC 1.2.1.104). Catalysed by dihydrolipoyl dehydrogenase: gor1.
2-Oxoglutarate => Succinyl-CoA. 2-Oxoglutarate + CoA + NAD+ <=> Succinyl-CoA + CO2 + NADH + H+ (R08549, EC 1.2.1.105). Catalysed by dihydrolipoyl dehydrogenase: gor1.
Formylmethanofuran => Formate. Formylmethanofuran + H2O <=> Formate + Methanofuran (R08060, EC 1.2.7.12). Catalysed by formylmethanofuran dehydrogenase subunit A: fwdA; formylmethanofuran dehydrogenase subunit B: fwdB; formylmethanofuran dehydrogenase subunit C: fwdC; formylmethanofuran dehydrogenase subunit D: fwdD; 4Fe-4S ferredoxin: fwdH; 4Fe-4S ferredoxin: sm9_1704, fwdF; 4Fe-4S ferredoxin: fwdG.
Formate => CO2. Formate + Coenzyme F420 <=> CO2 + Reduced coenzyme F420 (R10797, EC 1.17.98.3). Catalysed by formate dehydrogenase (coenzyme F420) beta subunit: flpB, fdhB; formate dehydrogenase (coenzyme F420) alpha subunit: flpA, fdhA.
Links Coenzyme M + 5-Methyl-H4SPT and 2-(Methylthio)ethanesulfonate + Tetrahydrosarcinapterin. 5-Methyl-H4SPT + Coenzyme M + 2 Sodium cation(side 1) <=> Tetrahydrosarcinapterin + 2-(Methylthio)ethanesulfonate + 2 Sodium cation(side 2) (R12291, EC 7.2.1.4). Catalysed by tetrahydromethanopterin S-methyltransferase subunit A: mtrA2, mtrA1; tetrahydromethanopterin S-methyltransferase subunit B: mtrB; tetrahydromethanopterin S-methyltransferase subunit C: mtrC; tetrahydromethanopterin S-methyltransferase subunit D: mtrD; tetrahydromethanopterin S-methyltransferase subunit E: mtrE; tetrahydromethanopterin S-methyltransferase subunit F: mtrF; tetrahydromethanopterin S-methyltransferase subunit G: mtrG; tetrahydromethanopterin S-methyltransferase subunit H: mtrH2, mtrH1.
Formaldehyde => 5,10-Methylenetetrahydromethanopterin. 5,6,7,8-Tetrahydromethanopterin + Formaldehyde <=> 5,10-Methylenetetrahydromethanopterin + H2O (R08058, EC 4.2.1.147). Catalysed by bifunctional enzyme Fae/Hps: sm9_0074.

Name of this pathway: Carbon metabolism - Methanobrevibacter millerae
KEGG pathway mmil01200
Class: Pathway map

[Modules complete in this genome]
Cysteine biosynthesis, serine => cysteine (M00021)
Glycolysis, core module involving three-carbon compounds (M00002)
PRPP biosynthesis, ribose-5P => PRPP (M00005)
Incomplete reductive citrate cycle, acetyl-CoA => oxoglutarate (M00620)
Methanogenesis, CO2 => methane (M00567)
Pentose phosphate pathway, archaea, fructose-6P => ribose-5P (M00580)
Pyruvate oxidation, pyruvate => acetyl-CoA (M00307)
